One subsystem of AGORA2 Bacillus cereus BAG4X12 1, a genome-scale metabolic model of Bacillus cereus BAG4X12 1, version 2.01: 5 reactions and 4 genes.

reaction | equation | compartment | EC | gene rule | PMID
CMP-N-acetylneuraminate:alpha-N-acetylneuraminyl-2,3-beta-D-galactoside alpha-2,8-N-acetylneuraminyltransferase | CMP-N-acetyl-beta-neuraminate(2-) + alpha-N-acetylneuraminosyl-(2->3)-beta-D-galactosyl-(1->4)-beta-D-glucosylceramide(1-) ⇌ CMP + GD3 + H+ | cytosol | - | IE9_RS19580 | -
CMP-N-acetylneuraminate:alpha-N-acetylneuraminyl-2,3-beta-D-galactoside alpha-2,8-N-acetylneuraminyltransferase | alpha-N-Acetylneuraminyl-2,3-beta-D-galactosyl-R + CMP-N-acetyl-beta-neuraminate(2-) ⇌ alpha-N-Acetylneuraminyl-2,8-alpha-N-acetylneuraminyl-2,3-beta-D- galactosyl-R + CMP + H+ | cytosol | - | IE9_RS19580 | -
Acylneuraminyl hydrolase | N-acetylneuraminate + GT1b ⇌ GQ1 + H2O | cytosol | - | IE9_RS17435 | -
Acylneuraminyl hydrolase | N-acetylneuraminate + D-galactosyl-N-acylsphingosine + H+ ⇌ N-Acetylneuraminyl-Galactosylceramide + H2O | cytosol | - | IE9_RS17435 | -
D-Galactosyl-N-acetyl-D-galactosaminyl-(N-acetylneuraminyl)-D- galactosyl-D-glucosylceramide galactohydrolase | ganglioside GM1 + H2O ⇌ N-Acetyl-D-galactosaminyl-1,4-beta-N-acetylneuraminyl-2,3-alpha-D- galactosyl-1,4-beta-D-glucosylceramide + D-Galactose | cytosol | - | IE9_RS00750 or IE9_RS00725 | -

Subsystem: N-glycan degradation